methanogenesis from acetate in Blautia producta
Subsystem of YL58 (AGStecher/OMM12-Resource), a genome-scale metabolic model of Blautia producta. It holds 5 reactions and 4 genes.

1. acetyl-CoA:phosphate acetyltransferase, EC 2.3.1.8
   Phosphate + Acetyl-CoA ⇌ CoA + Acetylphosphate  (cytosol)

2. ATP:acetate phosphotransferase, EC 2.7.2.1
   ATP + Acetate ⇌ ADP + Acetylphosphate  (cytosol)
   Genes: QQQ92747_1

3. acetyl-CoA:corrinoid protein O-acetyltransferase, EC 2.3.1.169
   2 H+ + Acetyl-CoA + Corrinoid ⇌ CoA + Methylcorrinoid + CO  (cytosol)
   Genes: QQQ92818_1

4. carbon-monoxide,water:ferredoxin oxidoreductase, EC 1.2.7.4
   H2O + 2 Oxidizedferredoxin + CO ⇌ 3 H+ + CO2 + 2 Reducedferredoxin  (cytosol)
   Genes: QQQ92816_1 or QQQ92885_1

5. carbon monoxide dehydrogenase/acetyl-CoA synthase (CODH/ACS), EC 2.3.1.169
   H+ + Acetyl-CoA + H4MPT → CoA + CO + 5-Methyl-H4MPT  (cytosol)
   Genes: QQQ92816_1 or QQQ92885_1 or QQQ92818_1 Closed in the default model.